Fatty acid activation in an organism or community that the file does not name
Subsystem of SRR9205693.asm1 (Gibbons-Lab/2021_microbiome_course_data), a genome-scale metabolic model of an organism or community that the file does not name. It holds 5 reactions and 5 genes.
The model file names no subsystems; reactions are grouped by the subsystem or pathway that their identifiers have in BiGG, VMH, KEGG or MetaCyc, so a group may be only a fragment of its pathway.

1. Fatty acid  CoA ligase  hexadecanoate, EC 6.2.1.3
   ATP + CoA + Hexadecanoate (n-C16:0) → AMP + Palmitoyl-CoA (n-C16:0CoA) + Diphosphate  (cytosol)
   Genes: k141_26_173 or k141_39_73 or k141_41_32 or k141_55_28 or k141_61_121

2. Fatty acid  CoA ligase  hexadecenoate
   ATP + CoA + Hexadecenoate (n-C16:1) → AMP + Hexadecenoyl-CoA (n-C16:1CoA) + Diphosphate  (cytosol)
   Genes: k141_26_173 or k141_39_73 or k141_41_32 or k141_55_28 or k141_61_121

3. Fatty acid  CoA ligase  octadecanoate, EC 6.2.1.3
   ATP + CoA + Octadecanoate (n-C18:0) → AMP + Diphosphate + Stearoyl-CoA (n-C18:0CoA)  (cytosol)
   Genes: k141_39_73 or k141_41_32 or k141_55_28 or k141_61_121

4. Fatty acid  CoA ligase  octadecenoate
   ATP + CoA + Octadecenoate (n-C18:1) → AMP + Octadecenoyl-CoA (n-C18:1CoA) + Diphosphate  (cytosol)
   Genes: k141_26_173 or k141_39_73 or k141_41_32 or k141_55_28 or k141_61_121

5. Fatty-acid--CoA ligase (octanoate), EC 6.2.1.3
   ATP + CoA + Octanoate (n-C8:0) → AMP + Octanoyl-CoA (n-C8:0CoA) + Diphosphate  (cytosol)
   Genes: k141_39_73 or k141_55_28 or k141_61_121